One subsystem of Physcomitrella_patens_SEED_model (dengxiao01/model_contorl), a genome-scale metabolic model of Physcomitrium patens: 6 reactions and 1 gene.
The model file names no subsystems; reactions are grouped by the subsystem or pathway that their identifiers have in BiGG, VMH, KEGG or MetaCyc, so a group may be only a fragment of its pathway.

reaction | equation | compartment | EC | gene rule | PMID
Hexadecanoic acid:fatty acid omega-hydroxylase | NADPH + O2 + H+ + Palmitate => H2O + NADP + 16-Hydroxypalmitate | cytosol_0 | 1.14.-.-, 1.14.13.- | Phpat.011G105500.1 | -
Hexadecanoic acid:fatty acid omega-hydroxylase | NADPH + O2 + H+ + Palmitate => H2O + NADP + 16-Hydroxypalmitate | endoplasmic_Reticulum_0 | 1.14.-.-, 1.14.13.- | Phpat.011G105500.1 | -
cis 9 10 epoxystearate NADPH oxygen oxidoreductase 18 hydroxylating | NADPH + O2 + H+ + 8-(3-octyloxiran-2-yl)octanoate => H2O + NADP + 18,9(10)-HEpSTA(1-) | cytosol_0 | 1.14.-.-, 1.14.13.- | Phpat.011G105500.1 | -
cis 9 10 epoxystearate NADPH oxygen oxidoreductase 18 hydroxylating r0 | NADPH + O2 + H+ + 8-(3-octyloxiran-2-yl)octanoate => H2O + NADP + 18,9(10)-HEpSTA(1-) | endoplasmic_Reticulum_0 | 1.14.-.-, 1.14.13.- | Phpat.011G105500.1 | -
9,10-dihydroxystearate,NADPH:oxygen oxidoreductase (18-hydroxylating) | NADPH + O2 + H+ + 9,10-Dihydroxystearic acid => H2O + NADP + 9,10,18-Trihydroxystearate | cytosol_0 | 1.14.-.-, 1.14.13.- | Phpat.011G105500.1 | -
9,10-dihydroxystearate,NADPH:oxygen oxidoreductase (18-hydroxylating) | NADPH + O2 + H+ + 9,10-Dihydroxystearic acid => H2O + NADP + 9,10,18-Trihydroxystearate | endoplasmic_Reticulum_0 | 1.14.-.-, 1.14.13.- | Phpat.011G105500.1 | -

Subsystem: Cutin, suberine and wax biosynthesis